A KEGG organism pathway
Organism: Burkholderia thailandensis 2002721723 (Prokaryotes > Bacteria > Betaproteobacteria > Burkholderia)
Genes are placed on KEGG's reference pathway by orthology. The organism may not use every step.

## Reaction sequence 1
1) Sulfate <=> Adenylyl sulfate. ATP + Sulfate <=> Diphosphate + Adenylyl sulfate (R00529, EC 2.7.7.4). Catalysed by sulfate adenylyltransferase subunit 1: cysN (BTQ_836); sulfate adenylyltransferase subunit 2: cysD (BTQ_835), cysD (BTQ_1942).
2) Adenylyl sulfate => 3'-Phosphoadenylyl sulfate. ATP + Adenylyl sulfate <=> ADP + 3'-Phosphoadenylyl sulfate (R00509, EC 2.7.1.25). Catalysed by adenylylsulfate kinase: cysC (BTQ_2098), cysC (BTQ_3743), cysC (BTQ_1958).
3) 3'-Phosphoadenylyl sulfate => Sulfite. Thioredoxin + 3'-Phosphoadenylyl sulfate <=> Thioredoxin disulfide + Sulfite + Adenosine 3',5'-bisphosphate (R02021, EC 1.8.4.8). Catalysed by phosphoadenosine phosphosulfate reductase: BTQ_834.
4) Sulfite <=> Hydrogen sulfide. Hydrogen sulfide + 3 NADP+ + 3 H2O <=> Sulfite + 3 NADPH + 3 H+ (R00858, EC 1.8.1.2). Catalysed by sulfite reductase (NADPH) flavoprotein alpha-component: BTQ_4188, BTQ_4455; sulfite reductase (NADPH) hemoprotein beta-component: BTQ_832.

## Reaction sequence 2 (genes listed for only part of it)
1) S,S-Dimethyl-beta-propiothetin => 3-(Methylthio)propanoate. Reaction R10333. No gene is listed for this step.
2) 3-(Methylthio)propanoate => 3-(Methylthio)propanoyl-CoA. ATP + 3-(Methylthio)propanoate + CoA <=> AMP + Diphosphate + 3-(Methylthio)propanoyl-CoA (R10820, EC 6.2.1.44). Catalysed by 3-(methylthio)propionyl---CoA ligase: BTQ_1774, BTQ_4974.
3) 3-(Methylthio)propanoyl-CoA => 3-(Methylthio)acryloyl-CoA. 3-(Methylthio)propanoyl-CoA + Acceptor <=> 3-(Methylthio)acryloyl-CoA + Reduced acceptor (R11130, EC 1.3.99.41). Catalysed by 3-(methylsulfanyl)propanoyl-CoA dehydrogenase: BTQ_2265, BTQ_586.
4) 3-(Methylthio)acryloyl-CoA => Methanethiol + Acetaldehyde. Reaction R10936. No gene is listed for this step.

## Further reactions
* L-Serine => O-Acetyl-L-serine. L-Serine + Acetyl-CoA <=> O-Acetyl-L-serine + CoA (R00586, EC 2.3.1.30). Catalysed by serine O-acetyltransferase: BTQ_3330, cysE (BTQ_1974).
* O-Succinyl-L-homoserine + Hydrogen sulfide => Succinate + L-Homocysteine. O-Succinyl-L-homoserine + Hydrogen sulfide <=> L-Homocysteine + Succinate (R01288, EC 2.5.1.-). Catalysed by O-succinylhomoserine sulfhydrylase: metZ (BTQ_3979).
* Hydrogen sulfide => Polysulfide. n Hydrogen sulfide + n Quinone <=> Polysulfide + n Hydroquinone (R10152, EC 1.8.5.4). Catalysed by sulfide:quinone oxidoreductase: BTQ_1423, BTQ_1638, sqr (BTQ_3345).
* Thiosulfate => Sulfite. Thiosulfate + Cyanide ion <=> Sulfite + Thiocyanate (R01931, EC 2.8.1.1). Catalysed by thiosulfate/3-mercaptopyruvate sulfurtransferase: BTQ_3903.
* L-Homoserine => O-Succinyl-L-homoserine. Succinyl-CoA + L-Homoserine <=> CoA + O-Succinyl-L-homoserine (R01777, EC 2.3.1.46). Catalysed by homoserine O-acetyltransferase/O-succinyltransferase: metX (BTQ_183).
* Taurine => Sulfite. Taurine + 2-Oxoglutarate + Oxygen <=> Sulfite + Aminoacetaldehyde + Succinate + CO2 (R05320, EC 1.14.11.17). Catalysed by taurine dioxygenase: tauD (BTQ_4085).
* Alkanesulfonate => Sulfite. Alkanesulfonate + Reduced FMN + Oxygen <=> Aldehyde + FMN + Sulfite + H2O (R07210, EC 1.14.14.5). Catalysed by FMN reductase: BTQ_4259; alkanesulfonate monooxygenase: ssuD (BTQ_1519).
* Dimethyl sulfone => Methanesulfonic acid. Dimethyl sulfone + 2 Reduced FMN + 2 Oxygen <=> Methanesulfonic acid + Formaldehyde + 2 FMN + 2 H2O (R10203, EC 1.14.14.35). Catalysed by dimethylsulfone monooxygenase: sfnG (BTQ_5076).
* Methanesulfonic acid => Sulfite. Methanesulfonic acid + Reduced FMN + Oxygen <=> FMN + Sulfite + H2O + Formaldehyde (R10206, EC 1.14.14.34, 1.14.14.5). Catalysed by FMN reductase: BTQ_4259; alkanesulfonate monooxygenase: ssuD.

## Other genes on the map
* BTQ_346: sulfate ABC transporter, sulfate-binding family protein [K02048]
* BTQ_1539: sulfate ABC transporter, sulfate-binding family protein [K23163]
* cysT (BTQ_1540): sulfate ABC transporter, permease protein CysT [K02046]
* cysW (BTQ_1541): sulfate ABC transporter, permease protein CysW [K02047]
* cysA (BTQ_1542): sulfate ABC transporter, ATP-binding family protein [K02045; EC 7.3.2.3]
* tauA (BTQ_4086): taurine ABC transporter, periplasmic binding protein [K15551]
* BTQ_4088: binding--dependent transport system inner membrane component family protein [K15552]
* BTQ_4087: ABC transporter family protein [K10831; EC 7.6.2.7]
* BTQ_4757: ABC transporter, substrate-binding, aliphatic sulfonates family protein [K15553]
* BTQ_54: bacterial extracellular solute-binding s, 3 family protein [K15553]
* BTQ_1520: binding--dependent transport system inner membrane component family protein [K15554]
* BTQ_56: binding--dependent transport system inner membrane component family protein [K15554]
* BTQ_1521: ABC transporter family protein [K15555; EC 7.6.2.14]
* BTQ_55: ABC transporter family protein [K15555; EC 7.6.2.14]

This pathway is Sulfur metabolism - Burkholderia thailandensis 2002721723.
KEGG pathway btq00920
Class: Metabolism > Energy metabolism

Sulfur is an essential element for life and the metabolism of organic sulfur compounds plays an important role in the global sulfur cycle. Sulfur occurs in various oxidation states ranging from +6 in sulfate to -2 in sulfide (H2S). Sulfate reduction can occur in both an energy consuming assimilatory pathway and an energy producing dissimilatory pathway. The assimilatory pathway, which is found in a wide range of organisms, produces reduced sulfur compounds for the biosynthesis of S-containing amino acids and does not lead to direct excretion of sulfide. In the dissimilatory pathway, which is restricted to obligatory anaerobic bacterial and archaeal lineages, sulfate (or sulfur) is the terminal electron acceptor of the respiratory chain producing large quantities of inorganic sulfide. Both pathways start from the activation of sulfate by reaction with ATP to form adenylyl sulfate (APS). In the assimilatory pathway APS is converted to 3'-phosphoadenylyl sulfate (PAPS) and then reduced to sulfite, and sulfite is further reduced to sulfide by the assimilatory sulfite reductase. In the dissimilatory pathway APS is directly reduced to sulfite, and sulfite is further reduced to sulfide by the dissimilatory sulfite reductase. The capacity for oxidation of sulfur is quite widespread among bacteria and archaea, comprising phototrophs and chemolithoautotrophs. The SOX (sulfur-oxidation) system is a well-known sulfur oxidation pathway and is found in both photosynthetic and non-photosynthetic sulfur-oxidizing bacteria. Green sulfur bacteria and purple sulfur bacteria carry out anoxygenic photosynthesis with reduced sulfur compounds such as sulfide and elemental sulfur, as well as thiosulfate (in some species with the SOX system), as the electron donor for photoautotrophic growth. In some chemolithoautotrophic sulfur oxidizers (such as Thiobacillus denitrificans), it has been suggested that dissimilatory sulfur reduction enzymes operate in the reverse direction, forming a sulfur oxidation pathway from sulfite to APS and then to sulfate.

## Modules complete in this genome
* Assimilatory sulfate reduction, sulfate => H2S (M00176)
